One subsystem of Path2Models BMID000000141874, a genome-scale metabolic model of Sphaerobacter thermophilus (strain DSM 20745 / S 6022): 10 reactions and 36 genes.
The model assigns no subsystems; reactions are grouped by the KEGG pathway of their KEGG reaction, so a group may be only a fragment of its pathway. Arrows are two-way because the pipeline did not curate directions.

reaction | equation | compartment | EC | gene rule | PMID
(S)-3-Hydroxybutanoyl-CoA hydro-lyase | H2O + crotonoyl-CoA(4-) <=> (S)-3-hydroxybutanoyl-CoA(4-) | intracellular | 4.2.1.-, 4.2.1.116, 4.2.1.17, 4.2.1.55 | Sthe_2576 or Sthe_0823 or MetaCyc_GHJN_2567_MONOMER or MetaCyc_GHJN_2631_MONOMER or MetaCyc_GHJN_2632_MONOMER or MetaCyc_GHJN_3065_MONOMER or MetaCyc_GHJN_735_MONOMER or MetaCyc_GHJN_839_MONOMER or MetaCyc_GHJN_1512_MONOMER or MetaCyc_GHJN_1818_MONOMER or MetaCyc_GHJN_1846_MONOMER | -
(S)-3-Hydroxybutanoyl-CoA:NAD+ oxidoreductase | H(+) + NADH(2-) + acetoacetyl-CoA(4-) <=> (S)-3-hydroxybutanoyl-CoA(4-) + NAD(+) | intracellular | 1.1.1.157, 1.1.1.211, 1.1.1.35 | Sthe_1473 or Sthe_2923 or Sthe_0255 or Sthe_1202 | -
2-oxoadipate dehydrogenase complex | CoA + 2-oxoadipate(2-) + NAD(+) <=> NADH(2-) + CO(2) + glutaryl-CoA(5-) | intracellular | 1.2.1.52, 1.2.4.2, 1.8.1.4, 2.3.1.61 | Sthe_2058 | -
2-Amino-3-carboxymuconate semialdehyde carboxy-lyase | 2 H(+) + cis,cis-2-amino-3-(3-oxoprop-1-enyl)but-2-enedioate <=> CO(2) + 2-aminomuconic 6-semialdehyde | intracellular | 4.1.1.45 | Sthe_0108 | -
Indole-3-acetaldehyde:NAD+ oxidoreductase | H2O + indole-3-acetaldehyde + NAD(+) <=> 2 H(+) + NADH(2-) + indole-3-acetate | intracellular | 1.2.1.3 | Sthe_0805 or Sthe_2909 | -
Indole-3-acetamide amidohydrolase | H2O + indole-3-acetamide <=> NH4(+) + indole-3-acetate | intracellular | 3.5.1.4 | Sthe_1222 or Sthe_1831 or Sthe_3255 or Sthe_3293 or MetaCyc_GHJN_3298_MONOMER or MetaCyc_GHJN_3354_MONOMER or MetaCyc_GHJN_927_MONOMER or MetaCyc_GHJN_1886_MONOMER or MetaCyc_GHJN_2372_MONOMER or MetaCyc_GHJN_2575_MONOMER or MetaCyc_GHJN_3316_MONOMER or MetaCyc_GHJN_3550_MONOMER or MetaCyc_GHJN_1249_MONOMER or MetaCyc_GHJN_1877_MONOMER | -
3-Indoleacetonitrile aminohydrolase | H(+) + indole-3-acetonitrile + 2 H2O <=> H(+) + NH4(+) + indole-3-acetate | intracellular | 3.5.5.1 | MetaCyc_GHJN_2801_MONOMER or MetaCyc_GHJN_254_MONOMER | -
5-Hydroxyindoleacetaldehyde:NAD+ oxidoreductase | 2 H(+) + NADH(2-) + (5-hydroxyindol-3-yl)acetate <=> (5-hydroxyindol-3-yl)acetaldehyde + H2O + NAD(+) | intracellular | 1.2.1.3 | Sthe_0805 or Sthe_2909 | -
5-hydroxyindoleacetaldehyde:oxygen oxidoreductase | H(+) + (5-hydroxyindol-3-yl)acetate + hydrogen peroxide <=> (5-hydroxyindol-3-yl)acetaldehyde + H2O + dioxygen | intracellular | 1.2.3.1 | Sthe_0805 or Sthe_2909 | -
Acetyl-CoA:acetyl-CoA C-acetyltransferase | CoA + acetoacetyl-CoA(4-) <=> 2 acetyl-CoA(4-) | intracellular | 2.3.1.16, 2.3.1.9 | Sthe_0112 | -

Genes: Sthe_1473, Sthe_2923, Sthe_0255, Sthe_1202, Sthe_2576, Sthe_0823, MetaCyc_GHJN_2567_MONOMER, MetaCyc_GHJN_2631_MONOMER, MetaCyc_GHJN_2632_MONOMER, MetaCyc_GHJN_3065_MONOMER, MetaCyc_GHJN_735_MONOMER, MetaCyc_GHJN_839_MONOMER, MetaCyc_GHJN_1512_MONOMER, MetaCyc_GHJN_1818_MONOMER, MetaCyc_GHJN_1846_MONOMER, Sthe_0112, Sthe_2058, Sthe_0108, Sthe_0805, Sthe_2909, Sthe_1222, Sthe_1831, Sthe_3255, Sthe_3293, MetaCyc_GHJN_3298_MONOMER, MetaCyc_GHJN_3354_MONOMER, MetaCyc_GHJN_927_MONOMER, MetaCyc_GHJN_1886_MONOMER, MetaCyc_GHJN_2372_MONOMER, MetaCyc_GHJN_2575_MONOMER, MetaCyc_GHJN_3316_MONOMER, MetaCyc_GHJN_3550_MONOMER, MetaCyc_GHJN_1249_MONOMER, MetaCyc_GHJN_1877_MONOMER, MetaCyc_GHJN_2801_MONOMER, MetaCyc_GHJN_254_MONOMER

Subsystem: Tryptophan metabolism